One subsystem of AGORA2 Escherichia coli O157 H7 str LSU 61, a genome-scale metabolic model of Escherichia coli O157 H7 str LSU 61, version 2.01: 6 reactions and 3 genes.

reaction | equation | compartment | EC | gene rule | PMID
carbamate hydro-lyase | Cyanate + H2O => Carbamate | cytosol | 4.2.1.104 | ECOSU61_RS06965 | -
carbamate hydro-lyase | Carbamate + 2 H+ <=> CO2 + Ammonium | cytosol | 4.2.1.104 | ECOSU61_RS06965 | -
Cyanate C-N-lyase | Cyanate + H+ + Bicarbonate <=> Carbamate + CO2 | cytosol | - | ECOSU61_RS06965 | -
nitric oxide dioxygenase | NADH + 2 Nitric oxide + 2 O2 => H+ + NAD+ + 2 Nitrate | cytosol | 1.14.12.17 | 926032.3.1272_88.peg | -
nitric oxide dioxygenase | NADPH + 2 Nitric oxide + 2 O2 => H+ + NADP+ + 2 Nitrate | cytosol | 1.14.12.17 | 926032.3.1272_88.peg | -
Ureidoglycolate hydrolase | H2O + 2 H+ + (-)-Ureidoglycolate => CO2 + glyoxylate + 2 Ammonium | cytosol | 3.5.3.19 | ECOSU61_RS06115 | -

Genes: ECOSU61_RS06965, 926032.3.1272_88.peg, ECOSU61_RS06115

Subsystem: Nitrogen metabolism